Biosynthesis of secondary metabolites - Dictyoglomus turgidum (part 1 of 2)
KEGG pathway dtu01110
Organism: Dictyoglomus turgidum (Prokaryotes > Bacteria > Dictyoglomota > Dictyoglomus)
Projected from a reference pathway through KEGG orthologs, so not all of it need apply to this organism.
Only part of this genome's gene assignments is listed here.
Class: Pathway map

## Valine/isoleucine biosynthesis, pyruvate => valine / 2-oxobutanoate => isoleucine (module M00019, complete in this genome)
Step 1: Pyruvate <=> (S)-2-Acetolactate. (S)-2-Acetolactate + CO2 <=> 2 Pyruvate (R00226, EC 2.2.1.6). Catalysed by acetolactate synthase I/II/III large subunit: Dtur_1187; acetolactate synthase I/III small subunit: Dtur_1188.
Step 2: (S)-2-Acetolactate <=> 3-Hydroxy-3-methyl-2-oxobutanoic acid (R05071, EC 1.1.1.86). Catalysed by ketol-acid reductoisomerase: Dtur_1189.
Step 3: 3-Hydroxy-3-methyl-2-oxobutanoic acid <=> (R)-2,3-Dihydroxy-3-methylbutanoate. (R)-2,3-Dihydroxy-3-methylbutanoate + NADP+ <=> 3-Hydroxy-3-methyl-2-oxobutanoic acid + NADPH + H+ (R04440, EC 1.1.1.86). Catalysed by ketol-acid reductoisomerase: Dtur_1189.
  Alternative to steps 2-3: (S)-2-Acetolactate => (R)-2,3-Dihydroxy-3-methylbutanoate. (R)-2,3-Dihydroxy-3-methylbutanoate + NADP+ <=> (S)-2-Acetolactate + NADPH + H+ (R04439, EC 1.1.1.86). Catalysed by ketol-acid reductoisomerase: Dtur_1189.
Step 4: (R)-2,3-Dihydroxy-3-methylbutanoate <=> 3-Methyl-2-oxobutanoic acid. (R)-2,3-Dihydroxy-3-methylbutanoate <=> 3-Methyl-2-oxobutanoic acid + H2O (R04441, EC 4.2.1.9). Catalysed by dihydroxy-acid dehydratase: Dtur_1755.
Step 5: 3-Methyl-2-oxobutanoic acid <=> L-Valine. L-Valine + 2-Oxoglutarate <=> 3-Methyl-2-oxobutanoic acid + L-Glutamate (R01214, EC 2.6.1.42). Catalysed by branched-chain amino acid aminotransferase: Dtur_1364.
Step 6: New starting compound: 2-Oxobutanoate <=> (S)-2-Aceto-2-hydroxybutanoate. Pyruvate + 2-Oxobutanoate <=> (S)-2-Aceto-2-hydroxybutanoate + CO2 (R08648, EC 2.2.1.6). Catalysed by acetolactate synthase I/II/III large subunit: Dtur_1187; acetolactate synthase I/III small subunit: Dtur_1188.
Step 7: (S)-2-Aceto-2-hydroxybutanoate <=> (R)-3-Hydroxy-3-methyl-2-oxopentanoate (R05069, EC 1.1.1.86). Catalysed by ketol-acid reductoisomerase: Dtur_1189.
Step 8: (R)-3-Hydroxy-3-methyl-2-oxopentanoate <=> (R)-2,3-Dihydroxy-3-methylpentanoate. (R)-2,3-Dihydroxy-3-methylpentanoate + NADP+ <=> (R)-3-Hydroxy-3-methyl-2-oxopentanoate + NADPH + H+ (R05068, EC 1.1.1.86). Catalysed by ketol-acid reductoisomerase: Dtur_1189.
Step 9: (R)-2,3-Dihydroxy-3-methylpentanoate <=> (S)-3-Methyl-2-oxopentanoic acid. (R)-2,3-Dihydroxy-3-methylpentanoate <=> (S)-3-Methyl-2-oxopentanoic acid + H2O (R05070, EC 4.2.1.9). Catalysed by dihydroxy-acid dehydratase: Dtur_1755.
Step 10: (S)-3-Methyl-2-oxopentanoic acid <=> L-Isoleucine. L-Isoleucine + 2-Oxoglutarate <=> (S)-3-Methyl-2-oxopentanoic acid + L-Glutamate (R02199, EC 2.6.1.42). Catalysed by branched-chain amino acid aminotransferase: Dtur_1364.

## Histidine biosynthesis, PRPP => histidine (module M00026, complete in this genome)
Step 1: 5-Phospho-alpha-D-ribose 1-diphosphate <=> 1-(5-Phospho-D-ribosyl)-ATP. 1-(5-Phospho-D-ribosyl)-ATP + Diphosphate <=> ATP + 5-Phospho-alpha-D-ribose 1-diphosphate (R01071, EC 2.4.2.17). Catalysed by ATP phosphoribosyltransferase: Dtur_1120; ATP phosphoribosyltransferase regulatory subunit: Dtur_1119.
Step 2: 1-(5-Phospho-D-ribosyl)-ATP <=> Phosphoribosyl-AMP. 1-(5-Phospho-D-ribosyl)-ATP + H2O <=> Phosphoribosyl-AMP + Diphosphate (R04035, EC 3.6.1.31). Catalysed by phosphoribosyl-AMP cyclohydrolase / phosphoribosyl-ATP pyrophosphohydrolase: Dtur_1127.
Step 3: Phosphoribosyl-AMP <=> 5-(5-Phospho-D-ribosylaminoformimino)-1-(5-phosphoribosyl)-imidazole-4-carboxamide. Phosphoribosyl-AMP + H2O <=> 5-(5-Phospho-D-ribosylaminoformimino)-1-(5-phosphoribosyl)-imidazole-4-carboxamide (R04037, EC 3.5.4.19). Catalysed by phosphoribosyl-AMP cyclohydrolase / phosphoribosyl-ATP pyrophosphohydrolase: Dtur_1127.
Step 4: 5-(5-Phospho-D-ribosylaminoformimino)-1-(5-phosphoribosyl)-imidazole-4-carboxamide <=> N-(5'-Phospho-D-1'-ribulosylformimino)-5-amino-1-(5''-phospho-D-ribosyl)-4-imidazolecarboxamide (R04640, EC 5.3.1.16). Catalysed by phosphoribosylformimino-5-aminoimidazole carboxamide ribotide isomerase: Dtur_1125.
Step 5: N-(5'-Phospho-D-1'-ribulosylformimino)-5-amino-1-(5''-phospho-D-ribosyl)-4-imidazolecarboxamide <=> D-erythro-1-(Imidazol-4-yl)glycerol 3-phosphate. N-(5'-Phospho-D-1'-ribulosylformimino)-5-amino-1-(5''-phospho-D-ribosyl)-4-imidazolecarboxamide + L-Glutamine <=> D-erythro-1-(Imidazol-4-yl)glycerol 3-phosphate + 1-(5'-Phosphoribosyl)-5-amino-4-imidazolecarboxamide + L-Glutamate (R04558, EC 4.3.2.10). Catalysed by imidazole glycerol-phosphate synthase subunit HisF: Dtur_1126; imidazole glycerol-phosphate synthase subunit HisH: Dtur_1124.
Step 6: D-erythro-1-(Imidazol-4-yl)glycerol 3-phosphate <=> 3-(Imidazol-4-yl)-2-oxopropyl phosphate. D-erythro-1-(Imidazol-4-yl)glycerol 3-phosphate <=> 3-(Imidazol-4-yl)-2-oxopropyl phosphate + H2O (R03457, EC 4.2.1.19). Catalysed by imidazoleglycerol-phosphate dehydratase: Dtur_1123.
Step 7: 3-(Imidazol-4-yl)-2-oxopropyl phosphate <=> L-Histidinol phosphate. L-Histidinol phosphate + 2-Oxoglutarate <=> 3-(Imidazol-4-yl)-2-oxopropyl phosphate + L-Glutamate (R03243, EC 2.6.1.9). Catalysed by histidinol-phosphate aminotransferase: Dtur_1122.
Step 8: L-Histidinol phosphate <=> L-Histidinol. L-Histidinol phosphate + H2O <=> L-Histidinol + Orthophosphate (R03013, EC 3.1.3.15). Catalysed by histidinol-phosphatase (PHP family): Dtur_0185.
Step 9: L-Histidinol <=> L-Histidinal. L-Histidinol + NAD+ <=> L-Histidinal + NADH + H+ (R03012, EC 1.1.1.23). Catalysed by histidinol dehydrogenase: Dtur_1121.
Step 10: L-Histidinal <=> L-Histidine. L-Histidinal + H2O + NAD+ <=> L-Histidine + NADH + H+ (R01163, EC 1.1.1.23). Catalysed by histidinol dehydrogenase: Dtur_1121.

## Lysine biosynthesis, DAP aminotransferase pathway, aspartate => lysine (module M00527, complete in this genome)
Step 1: L-Aspartate <=> 4-Phospho-L-aspartate. ATP + L-Aspartate <=> ADP + 4-Phospho-L-aspartate (R00480, EC 2.7.2.4). Catalysed by aspartate kinase: Dtur_1370.
Step 2: 4-Phospho-L-aspartate <=> L-Aspartate 4-semialdehyde. L-Aspartate 4-semialdehyde + Orthophosphate + NADP+ <=> 4-Phospho-L-aspartate + NADPH + H+ (R02291, EC 1.2.1.11). Catalysed by aspartate-semialdehyde dehydrogenase: Dtur_1369.
Step 3: L-Aspartate 4-semialdehyde <=> (2S,4S)-4-Hydroxy-2,3,4,5-tetrahydrodipicolinate. L-Aspartate 4-semialdehyde + Pyruvate <=> (2S,4S)-4-Hydroxy-2,3,4,5-tetrahydrodipicolinate + H2O (R10147, EC 4.3.3.7). Catalysed by 4-hydroxy-tetrahydrodipicolinate synthase: Dtur_1149.
Step 4: (2S,4S)-4-Hydroxy-2,3,4,5-tetrahydrodipicolinate <=> 2,3,4,5-Tetrahydrodipicolinate. 2,3,4,5-Tetrahydrodipicolinate + NAD+ + H2O <=> (2S,4S)-4-Hydroxy-2,3,4,5-tetrahydrodipicolinate + NADH + H+ (R04198, EC 1.17.1.8). Catalysed by 4-hydroxy-tetrahydrodipicolinate reductase: Dtur_1148. Alternatively: 2,3,4,5-Tetrahydrodipicolinate + NADP+ + H2O <=> (2S,4S)-4-Hydroxy-2,3,4,5-tetrahydrodipicolinate + NADPH + H+ (R04199, EC 1.17.1.8). Catalysed by 4-hydroxy-tetrahydrodipicolinate reductase: Dtur_1148.
Step 5: 2,3,4,5-Tetrahydrodipicolinate <=> LL-2,6-Diaminoheptanedioate. LL-2,6-Diaminoheptanedioate + 2-Oxoglutarate <=> 2,3,4,5-Tetrahydrodipicolinate + L-Glutamate + H2O (R07613, EC 2.6.1.83). Catalysed by LL-diaminopimelate aminotransferase: Dtur_1080.
Step 6: LL-2,6-Diaminoheptanedioate <=> meso-2,6-Diaminoheptanedioate (R02735, EC 5.1.1.7). Catalysed by diaminopimelate epimerase: Dtur_0778.
Step 7: meso-2,6-Diaminoheptanedioate <=> L-Lysine. meso-2,6-Diaminoheptanedioate <=> L-Lysine + CO2 (R00451, EC 4.1.1.20). Catalysed by diaminopimelate decarboxylase: Dtur_1365.

## Tryptophan biosynthesis, chorismate => tryptophan (module M00023, complete in this genome)
Step 1: Chorismate <=> Anthranilate. Chorismate + Ammonia <=> Anthranilate + Pyruvate + H2O (R00985, EC 4.1.3.27). Catalysed by anthranilate synthase component I: Dtur_0690; anthranilate synthase component II: Dtur_0691. Alternatively: Chorismate + L-Glutamine <=> Anthranilate + Pyruvate + L-Glutamate (R00986, EC 4.1.3.27). Catalysed by anthranilate synthase component I: Dtur_0690; anthranilate synthase component II: Dtur_0691.
Step 2: Anthranilate <=> N-(5-Phospho-D-ribosyl)anthranilate. N-(5-Phospho-D-ribosyl)anthranilate + Diphosphate <=> Anthranilate + 5-Phospho-alpha-D-ribose 1-diphosphate (R01073, EC 2.4.2.18). Catalysed by anthranilate phosphoribosyltransferase: Dtur_0692.
Step 3: N-(5-Phospho-D-ribosyl)anthranilate <=> 1-(2-Carboxyphenylamino)-1-deoxy-D-ribulose 5-phosphate (R03509, EC 5.3.1.24). Catalysed by phosphoribosylanthranilate isomerase: Dtur_0694; indole-3-glycerol phosphate synthase / phosphoribosylanthranilate isomerase: Dtur_0693.
Step 4: 1-(2-Carboxyphenylamino)-1-deoxy-D-ribulose 5-phosphate <=> Indoleglycerol phosphate. 1-(2-Carboxyphenylamino)-1-deoxy-D-ribulose 5-phosphate <=> Indoleglycerol phosphate + CO2 + H2O (R03508, EC 4.1.1.48). Catalysed by indole-3-glycerol phosphate synthase / phosphoribosylanthranilate isomerase: Dtur_0693.
Step 5: Indoleglycerol phosphate <=> L-Tryptophan. L-Serine + Indoleglycerol phosphate <=> L-Tryptophan + D-Glyceraldehyde 3-phosphate + H2O (R02722, EC 4.2.1.20). Catalysed by tryptophan synthase alpha chain: Dtur_0696; tryptophan synthase beta chain: Dtur_0695; tryptophan synthase beta chain: Dtur_1259.

## Threonine biosynthesis, aspartate => homoserine => threonine (module M00018, complete in this genome)
Step 1: L-Aspartate <=> 4-Phospho-L-aspartate. Reaction R00480 (Dtur_1370), as in step 1 of module M00527.
Step 2: 4-Phospho-L-aspartate <=> L-Aspartate 4-semialdehyde. Reaction R02291 (Dtur_1369), as in step 2 of module M00527.
Step 3: L-Aspartate 4-semialdehyde <=> L-Homoserine. L-Homoserine + NAD+ <=> L-Aspartate 4-semialdehyde + NADH + H+ (R01773, EC 1.1.1.3). Catalysed by homoserine dehydrogenase: Dtur_1366. Alternatively: L-Homoserine + NADP+ <=> L-Aspartate 4-semialdehyde + NADPH + H+ (R01775, EC 1.1.1.3). Catalysed by homoserine dehydrogenase: Dtur_1366.
Step 4: L-Homoserine <=> O-Phospho-L-homoserine. ATP + L-Homoserine <=> ADP + O-Phospho-L-homoserine (R01771, EC 2.7.1.39). Catalysed by homoserine kinase: Dtur_1368.
Step 5: O-Phospho-L-homoserine <=> L-Threonine. O-Phospho-L-homoserine + H2O <=> L-Threonine + Orthophosphate (R01466, EC 4.2.3.1). Catalysed by threonine synthase: Dtur_1367.

## Leucine biosynthesis, 2-oxoisovalerate => 2-oxoisocaproate (module M00432, complete in this genome)
Step 1: 3-Methyl-2-oxobutanoic acid + Acetyl-CoA <=> alpha-Isopropylmalate. alpha-Isopropylmalate + CoA <=> Acetyl-CoA + 3-Methyl-2-oxobutanoic acid + H2O (R01213, EC 2.3.3.13). Catalysed by 2-isopropylmalate synthase: Dtur_1190, Dtur_1194.
Step 2: alpha-Isopropylmalate <=> (2R,3S)-3-Isopropylmalate. alpha-Isopropylmalate <=> 2-Isopropylmaleate + H2O (R03968, EC 4.2.1.33). Catalysed by 3-isopropylmalate/(R)-2-methylmalate dehydratase large subunit: Dtur_1630. Then: (2R,3S)-3-Isopropylmalate <=> 2-Isopropylmaleate + H2O (R04001, EC 4.2.1.33). Catalysed by 3-isopropylmalate/(R)-2-methylmalate dehydratase large subunit: Dtur_1630.
Step 3: (2R,3S)-3-Isopropylmalate => 4-Methyl-2-oxopentanoate. (2R,3S)-3-Isopropylmalate + NAD+ <=> (2S)-2-Isopropyl-3-oxosuccinate + NADH + H+ (R04426, EC 1.1.1.85). Catalysed by 3-isopropylmalate dehydrogenase: Dtur_1193. Then: 4-Methyl-2-oxopentanoate + CO2 <=> (2S)-2-Isopropyl-3-oxosuccinate (R01652). Non-enzymatic.

## Cysteine biosynthesis, serine => cysteine (module M00021, complete in this genome)
Step 1: L-Serine <=> O-Acetyl-L-serine. L-Serine + Acetyl-CoA <=> O-Acetyl-L-serine + CoA (R00586, EC 2.3.1.30). Catalysed by serine O-acetyltransferase: Dtur_1260.
Step 2: O-Acetyl-L-serine + Hydrogen sulfide <=> L-Cysteine. O-Acetyl-L-serine + Hydrogen sulfide <=> L-Cysteine + Acetate (R00897, EC 2.5.1.47). Catalysed by cysteine synthase: Dtur_0030.

## C5 isoprenoid biosynthesis, non-mevalonate pathway (module M00096, partly present)
Step 1: D-Glyceraldehyde 3-phosphate + Pyruvate <=> 1-Deoxy-D-xylulose 5-phosphate. Pyruvate + D-Glyceraldehyde 3-phosphate <=> 1-Deoxy-D-xylulose 5-phosphate + CO2 (R05636, EC 2.2.1.7). Catalysed by 1-deoxy-D-xylulose-5-phosphate synthase: Dtur_1044.
Step 2: 1-Deoxy-D-xylulose 5-phosphate <=> 2-C-Methyl-D-erythritol 4-phosphate. 2-C-Methyl-D-erythritol 4-phosphate + NADP+ <=> 1-Deoxy-D-xylulose 5-phosphate + NADPH + H+ (R05688, EC 1.1.1.267). Catalysed by 1-deoxy-D-xylulose-5-phosphate reductoisomerase: Dtur_1197.
Step 3: 2-C-Methyl-D-erythritol 4-phosphate <=> 4-(Cytidine 5'-diphospho)-2-C-methyl-D-erythritol. 2-C-Methyl-D-erythritol 4-phosphate + CTP <=> 4-(Cytidine 5'-diphospho)-2-C-methyl-D-erythritol + Diphosphate (R05633, EC 2.7.7.60). Catalysed by 2-C-methyl-D-erythritol 4-phosphate cytidylyltransferase: Dtur_1476.
Step 4: 4-(Cytidine 5'-diphospho)-2-C-methyl-D-erythritol <=> 2-Phospho-4-(cytidine 5'-diphospho)-2-C-methyl-D-erythritol. 4-(Cytidine 5'-diphospho)-2-C-methyl-D-erythritol + ATP <=> 2-Phospho-4-(cytidine 5'-diphospho)-2-C-methyl-D-erythritol + ADP (R05634, EC 2.7.1.148). Catalysed by 4-diphosphocytidyl-2-C-methyl-D-erythritol kinase: Dtur_1493.
Step 5: 2-Phospho-4-(cytidine 5'-diphospho)-2-C-methyl-D-erythritol <=> 2-C-Methyl-D-erythritol 2,4-cyclodiphosphate. 2-Phospho-4-(cytidine 5'-diphospho)-2-C-methyl-D-erythritol <=> 2-C-Methyl-D-erythritol 2,4-cyclodiphosphate + CMP (R05637, EC 4.6.1.12). Catalysed by 2-C-methyl-D-erythritol 2,4-cyclodiphosphate synthase: Dtur_1475.
Step 6: 2-C-Methyl-D-erythritol 2,4-cyclodiphosphate <=> 1-Hydroxy-2-methyl-2-butenyl 4-diphosphate. 2-C-Methyl-D-erythritol 2,4-cyclodiphosphate + 2 Reduced ferredoxin <=> 1-Hydroxy-2-methyl-2-butenyl 4-diphosphate + H2O + 2 Oxidized ferredoxin (R08689, EC 1.17.7.1). Catalysed by (E)-4-hydroxy-3-methylbut-2-enyl-diphosphate synthase: Dtur_0797. Alternatively: 1-Hydroxy-2-methyl-2-butenyl 4-diphosphate + H2O + Oxidized flavodoxin <=> 2-C-Methyl-D-erythritol 2,4-cyclodiphosphate + Reduced flavodoxin (R10859, EC 1.17.7.3). Catalysed by (E)-4-hydroxy-3-methylbut-2-enyl-diphosphate synthase: Dtur_0797.
Step 7: 1-Hydroxy-2-methyl-2-butenyl 4-diphosphate <=> Isopentenyl diphosphate. 1-Hydroxy-2-methyl-2-butenyl 4-diphosphate + 2 Reduced ferredoxin + 2 H+ <=> Isopentenyl diphosphate + 2 Oxidized ferredoxin + H2O (R05884, EC 1.17.7.4). Catalysed by 4-hydroxy-3-methylbut-2-en-1-yl diphosphate reductase: Dtur_1158.
Step 8: Isopentenyl diphosphate <=> Dimethylallyl diphosphate. Reaction R01123.

## Shikimate pathway, phosphoenolpyruvate + erythrose-4P => chorismate (module M00022, partly present)
Step 1: Phosphoenolpyruvate + D-Erythrose 4-phosphate <=> 2-Dehydro-3-deoxy-D-arabino-heptonate 7-phosphate. Phosphoenolpyruvate + D-Erythrose 4-phosphate + H2O <=> 2-Dehydro-3-deoxy-D-arabino-heptonate 7-phosphate + Orthophosphate (R01826, EC 2.5.1.54). Catalysed by 3-deoxy-7-phosphoheptulonate synthase: Dtur_1057.
Step 2: 2-Dehydro-3-deoxy-D-arabino-heptonate 7-phosphate <=> 3-Dehydroquinate. 2-Dehydro-3-deoxy-D-arabino-heptonate 7-phosphate <=> 3-Dehydroquinate + Orthophosphate (R03083, EC 4.2.3.4). Catalysed by 3-dehydroquinate synthase: Dtur_1056.
Step 3: 3-Dehydroquinate <=> 3-Dehydroshikimate. 3-Dehydroquinate <=> 3-Dehydroshikimate + H2O (R03084, EC 4.2.1.10). Catalysed by 3-dehydroquinate dehydratase II: Dtur_1456.
Step 4: 3-Dehydroshikimate <=> Shikimate. Reaction R02413.
Step 5: Shikimate <=> Shikimate 3-phosphate. ATP + Shikimate <=> ADP + Shikimate 3-phosphate (R02412, EC 2.7.1.71). Catalysed by shikimate kinase: Dtur_1457.
Step 6: Shikimate 3-phosphate <=> 5-O-(1-Carboxyvinyl)-3-phosphoshikimate. Phosphoenolpyruvate + Shikimate 3-phosphate <=> Orthophosphate + 5-O-(1-Carboxyvinyl)-3-phosphoshikimate (R03460, EC 2.5.1.19). Catalysed by 3-phosphoshikimate 1-carboxyvinyltransferase: Dtur_1059.
Step 7: 5-O-(1-Carboxyvinyl)-3-phosphoshikimate <=> Chorismate. 5-O-(1-Carboxyvinyl)-3-phosphoshikimate <=> Chorismate + Orthophosphate (R01714, EC 4.2.3.5). Catalysed by chorismate synthase: Dtur_1055.

## Ornithine-ammonia cycle (module M00978, partly present)
Step 1: Ammonia <=> L-Glutamine. ATP + L-Glutamate + Ammonia <=> ADP + Orthophosphate + L-Glutamine (R00253, EC 6.3.1.2). Catalysed by glutamine synthetase: Dtur_0180.
Step 2: L-Glutamine <=> Carbamoyl phosphate. 2 ATP + L-Glutamine + HCO3- + H2O <=> 2 ADP + Orthophosphate + L-Glutamate + Carbamoyl phosphate (R00575, EC 6.3.5.5). Catalysed by carbamoyl-phosphate synthase large subunit: Dtur_0588, Dtur_1782; carbamoyl-phosphate synthase small subunit: Dtur_1783.
Step 3: Carbamoyl phosphate <=> L-Citrulline. Carbamoyl phosphate + L-Ornithine <=> Orthophosphate + L-Citrulline (R01398, EC 2.1.3.3). Catalysed by ornithine carbamoyltransferase: Dtur_1790.
Step 4: L-Citrulline <=> N-(L-Arginino)succinate. ATP + L-Citrulline + L-Aspartate <=> AMP + Diphosphate + N-(L-Arginino)succinate (R01954, EC 6.3.4.5). Catalysed by argininosuccinate synthase: Dtur_1787.
Step 5: N-(L-Arginino)succinate <=> L-Arginine. N-(L-Arginino)succinate <=> Fumarate + L-Arginine (R01086, EC 4.3.2.1). Catalysed by argininosuccinate lyase: Dtur_1781.
Step 6: L-Arginine <=> CO2 + Ammonia. Reaction R13308.

## C10-C20 isoprenoid biosynthesis, bacteria (module M00364, partly present)
Step 1: Dimethylallyl diphosphate + Isopentenyl diphosphate <=> Geranyl diphosphate. Dimethylallyl diphosphate + Isopentenyl diphosphate <=> Diphosphate + Geranyl diphosphate (R01658, EC 2.5.1.1). Catalysed by geranylgeranyl diphosphate synthase, type I: Dtur_1275.
Step 2: Geranyl diphosphate + Isopentenyl diphosphate <=> trans,trans-Farnesyl diphosphate. Geranyl diphosphate + Isopentenyl diphosphate <=> Diphosphate + trans,trans-Farnesyl diphosphate (R02003, EC 2.5.1.10). Catalysed by geranylgeranyl diphosphate synthase, type I: Dtur_1275.
Step 3: trans,trans-Farnesyl diphosphate + Isopentenyl diphosphate <=> Geranylgeranyl diphosphate. trans,trans-Farnesyl diphosphate + Isopentenyl diphosphate <=> Diphosphate + Geranylgeranyl diphosphate (R02061, EC 2.5.1.29). Catalysed by geranylgeranyl diphosphate synthase, type I: Dtur_1275.

## Further reactions
  Uroporphyrinogen III <=> Coproporphyrinogen III. Uroporphyrinogen III <=> Coproporphyrinogen III + 4 CO2 (R03197, EC 4.1.1.37). Catalysed by uroporphyrinogen decarboxylase: Dtur_0731.
  Glyoxylate + L-Glutamate <=> 2-Oxoglutarate + Glycine. Glycine + 2-Oxoglutarate <=> Glyoxylate + L-Glutamate (R00372, EC 2.6.1.-). Catalysed by 2-aminoadipate transaminase: Dtur_0865.
  Glycine <=> L-Serine. 5,10-Methylenetetrahydrofolate + Glycine + H2O <=> Tetrahydrofolate + L-Serine (R00945, EC 2.1.2.1). Catalysed by glycine hydroxymethyltransferase: Dtur_0810.
  Glycine <=> Ammonia. Glycine + Tetrahydrofolate + NAD+ <=> 5,10-Methylenetetrahydrofolate + Ammonia + CO2 + NADH + H+ (R01221, EC 1.4.1.27). Catalysed by glycine cleavage system P protein (glycine dehydrogenase) subunit 1: Dtur_1517; glycine cleavage system P protein (glycine dehydrogenase) subunit 2: Dtur_1518; dihydrolipoyl dehydrogenase: Dtur_0515; glycine cleavage system T protein (aminomethyltransferase): Dtur_1515; glycine cleavage system H protein: Dtur_1516.
  Riboflavin <=> FMN. ATP + Riboflavin <=> ADP + FMN (R00549, EC 2.7.1.26). Catalysed by riboflavin kinase / FMN adenylyltransferase: Dtur_1213.
  FMN <=> FAD. ATP + FMN <=> Diphosphate + FAD (R00161, EC 2.7.7.2). Catalysed by riboflavin kinase / FMN adenylyltransferase: Dtur_1213.
  D-Fructose 6-phosphate <=> D-Mannose 6-phosphate. D-Mannose 6-phosphate <=> D-Fructose 6-phosphate (R00772, EC 5.3.1.8). Catalysed by glucose/mannose-6-phosphate isomerase: Dtur_1271; mannose-1-phosphate guanylyltransferase / mannose-6-phosphate isomerase: Dtur_0056.
  D-Mannose 6-phosphate <=> D-Mannose 1-phosphate (R01818, EC 5.4.2.8). Catalysed by phosphomannomutase / phosphoglucomutase: Dtur_0067; mannose-1-phosphate guanylyltransferase / phosphomannomutase: Dtur_1427.
  D-Mannose 1-phosphate <=> GDP-mannose. GTP + D-Mannose 1-phosphate <=> Diphosphate + GDP-mannose (R00885, EC 2.7.7.13). Catalysed by mannose-1-phosphate guanylyltransferase / mannose-6-phosphate isomerase: Dtur_0056; mannose-1-phosphate guanylyltransferase / phosphomannomutase: Dtur_1427.
  Anthraniloyl-CoA <=> 2-Methylquinolin-4-ol. Anthraniloyl-CoA + 2 Malonyl-CoA <=> 2-Methylquinolin-4-ol + 3 CO2 + 3 CoA (R12049, EC 2.3.1.-). Catalysed by acyl carrier protein: Dtur_0944.
  Indoleglycerol phosphate <=> Indole. Indoleglycerol phosphate <=> Indole + D-Glyceraldehyde 3-phosphate (R02340, EC 4.2.1.20). Catalysed by tryptophan synthase alpha chain: Dtur_0696; tryptophan synthase beta chain: Dtur_0695; tryptophan synthase beta chain: Dtur_1259.
  L-Methionine <=> S-Adenosyl-L-methionine. Orthophosphate + Diphosphate + S-Adenosyl-L-methionine <=> ATP + L-Methionine + H2O (R00177, EC 2.5.1.6). Catalysed by S-adenosylmethionine synthetase: Dtur_0921.
  Amylose <=> Starch (R02110, EC 2.4.1.18). Catalysed by 1,4-alpha-glucan branching enzyme: Dtur_0895.
  dTDP-glucose <=> dTDP-4-oxo-6-deoxy-D-glucose. dTDP-glucose <=> dTDP-4-oxo-6-deoxy-D-glucose + H2O (R06513, EC 4.2.1.46). Catalysed by dTDP-glucose 4,6-dehydratase: Dtur_0351.
  dTDP-4-dehydro-beta-L-rhamnose <=> dTDP-L-rhamnose. dTDP-L-rhamnose + NADP+ <=> dTDP-4-dehydro-beta-L-rhamnose + NADPH + H+ (R02777, EC 1.1.1.133). Catalysed by dTDP-4-dehydrorhamnose reductase: Dtur_0328.
  Chorismate <=> Prephenate (R01715, EC 5.4.99.5). Catalysed by chorismate mutase / prephenate dehydratase: Dtur_1641.
  Prephenate <=> Phenylpyruvate. Prephenate <=> Phenylpyruvate + H2O + CO2 (R01373, EC 4.2.1.51). Catalysed by chorismate mutase / prephenate dehydratase: Dtur_1641.
  Phenylpyruvate <=> L-Phenylalanine. L-Phenylalanine + 2-Oxoglutarate <=> Phenylpyruvate + L-Glutamate (R00694, EC 2.6.1.9). Catalysed by histidinol-phosphate aminotransferase: Dtur_1122.
  L-Ornithine <=> D-Ornithine (R00672, EC 5.1.1.12). Catalysed by ornithine racemase: Dtur_0228.
  L-Arogenate <=> L-Phenylalanine. L-Arogenate <=> L-Phenylalanine + H2O + CO2 (R00691, EC 4.2.1.51). Catalysed by chorismate mutase / prephenate dehydratase: Dtur_1641.
  4,4'-Diaponeurosporenic acid <=> Glucosyl-4,4'-diaponeurosporenoate (R07655, EC 2.4.1.-). Catalysed by 4,4'-diaponeurosporenoate glycosyltransferase: Dtur_0335, Dtur_0337.
  trans,trans-Farnesyl diphosphate <=> di-trans,poly-cis-Undecaprenyl diphosphate. trans,trans-Farnesyl diphosphate + 8 Isopentenyl diphosphate <=> di-trans,poly-cis-Undecaprenyl diphosphate + 8 Diphosphate (R06447, EC 2.5.1.31). Catalysed by undecaprenyl diphosphate synthase: Dtur_1199.
  S-Farnesyl protein <=> Protein C-terminal S-farnesyl-L-cysteine. S-Farnesyl protein + H2O <=> Protein C-terminal S-farnesyl-L-cysteine + Peptide (R09845, EC 3.4.24.84). Catalysed by STE24 endopeptidase: Dtur_0181.
  Acyl-carrier protein + Malonyl-CoA <=> Malonyl-[acyl-carrier protein]. Malonyl-CoA + Acyl-carrier protein <=> CoA + Malonyl-[acyl-carrier protein] (R01626, EC 2.3.1.39). Catalysed by [acyl-carrier-protein] S-malonyltransferase: Dtur_0942.
  Acetyl-CoA <=> Malonyl-CoA. ATP + Acetyl-CoA + HCO3- <=> ADP + Orthophosphate + Malonyl-CoA (R00742, EC 6.4.1.2). Catalysed by acetyl-CoA carboxylase, biotin carboxylase subunit: Dtur_1039; acetyl-CoA carboxylase carboxyl transferase subunit alpha: Dtur_1389; acetyl-CoA carboxylase carboxyl transferase subunit beta: Dtur_1390; acetyl-CoA carboxylase biotin carboxyl carrier protein: Dtur_1038.
  cis-beta-D-Glucosyl-2-hydroxycinnamate <=> cis-2-Hydroxycinnamate. cis-beta-D-Glucosyl-2-hydroxycinnamate + H2O <=> cis-2-Hydroxycinnamate + D-Glucose (R04998, EC 3.2.1.21). Catalysed by beta-glucosidase: Dtur_0289, Dtur_1723; beta-glucosidase: Dtur_0462, Dtur_1799.
  Malonyl-CoA <=> Dodecanoyl-[acyl-carrier protein]. Malonyl-CoA + Acetyl-CoA <=> Dodecanoyl-[acyl-carrier protein] (R11671). Catalysed by 3-oxoacyl-[acyl-carrier protein] reductase: Dtur_0943; enoyl-[acyl-carrier protein] reductase I: Dtur_0407; [acyl-carrier-protein] S-malonyltransferase: Dtur_0942.
  Glycerone phosphate <=> sn-Glycerol 1-phosphate. sn-Glycerol 1-phosphate + NAD+ <=> Glycerone phosphate + NADH + H+ (R05679, EC 1.1.1.261). Catalysed by glycerol-1-phosphate dehydrogenase [NAD(P)+]: Dtur_1751.
  2,3-Bis-(O-geranylgeranyl)-sn-glycerol 1-phosphate <=> 2,3-Bis-(O-phytanyl)-sn-glycerol 1-phosphate. 2,3-Bis-(O-phytanyl)-sn-glycerol 1-phosphate + 8 NAD+ <=> 2,3-Bis-(O-geranylgeranyl)-sn-glycerol 1-phosphate + 8 NADH + 8 H+ (R10325, EC 1.3.1.101). Catalysed by digeranylgeranylglycerophospholipid reductase: Dtur_0864.
